Sulfur metabolism in an organism or community that the file does not name
Subsystem of SRR9220790.asm1 (Gibbons-Lab/2021_microbiome_course_data), a genome-scale metabolic model of an organism or community that the file does not name. It holds 5 reactions and 5 genes.
The model file names no subsystems; reactions are grouped by the subsystem or pathway that their identifiers have in BiGG, VMH, KEGG or MetaCyc, so a group may be only a fragment of its pathway.

- Adenosine 5'-phosphosulfate + Reduced thioredoxin -> AMP + 2 H+ + Sulfite + Oxidized thioredoxin in the cytosol. Adenosine 5'-phosphosulfate reductase; (EC 1.8.4.10), encoded by k141_228_16 or k141_253_63 or k141_79_16.
- Adenosine 5'-phosphosulfate + Glutaredoxin (reduced) -> AMP + Glutaredoxin (oxidized) + 2 H+ + Sulfite in the cytosol. Adenosine 5  phosphosulfate reductase, encoded by k141_274_53.
- Reduced FMN + O2 + Pentanesulfonate -> FMN C17H19N4O9P + H2O + H+ + Pentanal + Sulfite in the cytosol. FMNH2 dependent monooxygenase  pentanesulfonate, encoded by k141_15_27.
- Reduced FMN + O2 + Taurine -> Aminoacetaldehyde + FMN C17H19N4O9P + H2O + H+ + Sulfite in the cytosol. FMNH2 dependent monooxygenase, encoded by k141_15_27.
- Aminoacetaldehyde + H2O + NAD+ <-> Glycine + 2 H+ + NADH in the cytosol. Aminoacetaldehyde oxidation, no gene assigned.

Genes: k141_228_16, k141_253_63, k141_79_16, k141_274_53, k141_15_27